# Phospholipid Biosynthesis CL(16:1(9Z)/18:0/16:1(9Z)/18:0) (SMP0001773, PW001758)

Organism: Escherichia coli
Category: Metabolite Pathway / Metabolic

## Summary
Phospholipids are membrane components in E. coli. The major phospholipids of E. coli are phosphatidylethanolamine, phosphatidylglycerol, and cardiolipin. All phospholipids contain sn-glycerol-3-phosphate esterified with fatty acids at the sn-1 and sn-2 positions. The reaction starts from a glycerone phosphate (dihydroxyacetone phosphate) produced in glycolysis. The glycerone phosphate is transformed into an sn-glycerol 3-phosphate (glycerol 3 phosphate) by NADPH-driven glycerol-3-phosphate dehydrogenase. sn-Glycerol 3-phosphate is transformed to a 1-acyl-sn-glycerol 3-phosphate (lysophosphatidic acid). This can be achieved by an sn-glycerol-3-phosphate acyltransferase that interacts either with a long-chain acyl-CoA or with an acyl-[acp]. The 1-acyl-sn-glycerol 3-phosphate is transformed into a 1,2-diacyl-sn-glycerol 3-phosphate (phosphatidic acid) through a 1-acylglycerol-3-phosphate O-acyltransferase. This compound is then converted into a CPD-diacylglycerol through a CTP phosphatidate cytididyltransferase. CPD-diacylglycerol can be transformed either into an L-1-phosphatidylserine or an L-1-phosphatidylglycerol-phosphate through a phosphatidylserine synthase or a phosphatidylglycerophosphate synthase, respectively. The L-1-phosphatidylserine transforms into L-1-phosphatidylethanolamine through a phosphatidylserine decarboxylase. On the other hand, L-1-phosphatidylglycerol-phosphate gets transformed into an L-1-phosphatidyl-glycerol through a phosphatidylglycerophosphatase. These 2 products combine to produce a cardiolipin and an ethanolamine. The L-1 phosphatidyl-glycerol can also interact with cardiolipin synthase resulting in a glycerol and a cardiolipin.

## Proteins
1-acyl-sn-glycerol-3-phosphate acyltransferase (plsC, P26647); Glycerol-3-phosphate dehydrogenase [NAD(P)+] (gpsA, P0A6S7); CDP-diacylglycerol--serine O-phosphatidyltransferase (pssA, P23830); Acyl carrier protein (acpP, P0A6A8); Glycerol-3-phosphate acyltransferase (plsB, P0A7A7); Phosphatidate cytidylyltransferase (cdsA, P0ABG1); Phosphatidylserine decarboxylase proenzyme (psd, P0A8K1)

## Metabolites
CDP-DG(16:1(9Z)/18:0); Carbon dioxide; Coenzyme A; Cytidine monophosphate; Cytidine triphosphate; DG(16:1(9Z)/18:0/0:0); DG(19:1(9Z)/18:1(9Z)/0:0); Dihydroxyacetone phosphate; Glycerol 3-phosphate; Hydrogen Ion; L-Serine; LPA(18:1(9Z)/0:0); NADP; NADPH; Octadecenoyl-CoA (N-C18:1CoA); PE(16:1(9Z)/18:0); PS(16:1(9Z)/18:0); Pyrophosphate; Stearoyl-CoA

## Reactions
1. Dihydroxyacetone phosphate + Hydrogen Ion + NADPH => NADP + Glycerol 3-phosphate; catalyst: glycerol-3-phosphate dehydrogenase (aerobic) (gpsA); EC 1.1.1.94
2. Acyl carrier protein (acpP) + Glycerol 3-phosphate => Acyl carrier protein (acpP) + LPA(18:1(9Z)/0:0); catalyst: Glycerol-3-phosphate acyltransferase (plsB)
3. LPA(18:1(9Z)/0:0) + Stearoyl-CoA => Coenzyme A + DG(19:1(9Z)/18:1(9Z)/0:0); catalyst: 1-acyl-sn-glycerol-3-phosphate acyltransferase (plsC)
4. Acyl carrier protein (acpP) + LPA(18:1(9Z)/0:0) => Acyl carrier protein (acpP) + DG(19:1(9Z)/18:1(9Z)/0:0); catalyst: 1-acyl-sn-glycerol-3-phosphate acyltransferase (plsC)
5. Octadecenoyl-CoA (N-C18:1CoA) + Glycerol 3-phosphate => Coenzyme A + LPA(18:1(9Z)/0:0); catalyst: Glycerol-3-phosphate acyltransferase (plsB)
6. Cytidine triphosphate + Hydrogen Ion + DG(16:1(9Z)/18:0/0:0) => Pyrophosphate + CDP-DG(16:1(9Z)/18:0); catalyst: Phosphatidate cytidylyltransferase (cdsA)
7. L-Serine + CDP-DG(16:1(9Z)/18:0) => Cytidine monophosphate + PS(16:1(9Z)/18:0) + Hydrogen Ion; catalyst: CDP-diacylglycerol--serine O-phosphatidyltransferase (pssA)
8. PS(16:1(9Z)/18:0) + Hydrogen Ion => PE(16:1(9Z)/18:0) + Carbon dioxide; catalyst: Phosphatidylserine decarboxylase proenzyme (psd)

## Linked pathways
glycolysis and pyruvate dehydrogenase (SMP00807)

## References
PMID 26443744, PMID 8041620, PMID 9278503, PMID 16738553, PMID 10074094, PMID 6251087, PMID 6997313, PMID 1557036, PMID 2995358, PMID 2002065, PMID 9205837, PMID 3042771, PMID 7610040, PMID 3003065, PMID 8195097, PMID 9097040, PMID 2846511, PMID 8940025